AGORA 1.03 Grimontia hollisae CIP 101886: Pyruvate metabolism
Organism: Grimontia hollisae CIP 101886
14 reactions and 21 genes.

- Aminoacetaldehyde + H2O + NAD+ <-> Glycine + 2 H+ + NADH in the cytosol. aldehyde dehydrogenase (aminoacetaldehyde, nad[c]), encoded by g.2925.peg.1832.
- acetate + ATP <-> Acetyl phosphate + ADP in the cytosol. acetate kinase (EC 2.7.2.1, 2.7.2.15), encoded by g.2925.peg.916 or g.2925.peg.433.
- Acetyl-CoA + phosphate <-> Acetyl phosphate + CoA in the cytosol. phosphotransacetylase (EC 2.3.1.8), encoded by g.2925.peg.131.
- CO2 + NADH + Succinyl-CoA -> 2-Oxoglutarate + CoA + NAD+ in the cytosol. 2-Oxogluterate synthase, encoded by 675812.3.peg.3220 or 675812.3.peg.3221.
- D-Glyceraldehyde + H+ + NADH <-> Glycerol + NAD+ in the cytosol. alcohol dehydrogenase (glycerol) (EC 1.1.1.21, 1.1.1.72), encoded by g.2925.peg.3479 or g.2925.peg.2125 or g.2925.peg.505.
- (S)-lactate -> acetaldehyde + Formate in the cytosol. S lactate acetaldehyde lyase formate forming, irreversible, encoded by g.2925.peg.170.
- acetaldehyde + CoA + NAD+ <-> Acetyl-CoA + H+ + NADH in the cytosol. acetaldehyde dehydrogenase (acetylating) (EC 1.2.1.10), encoded by g.2925.peg.2125.
- Acetyl-CoA + Carboxybiotin-carboxyl-carrier protein -> Holocarboxylase (biotin covalent bound to Lys residue of apoC) + Malonyl-CoA in the cytosol. Acetyl-CoA:carbon-dioxide ligase (ADP-forming), encoded by g.2925.peg.2870 and g.2925.peg.2361.
- (S)-malate(2-) + NADP+ -> CO2 + NADPH + pyruvate in the cytosol. Malic Enzyme (NADP) (EC 1.1.1.40), encoded by g.2925.peg.2226.
- CoA + pyruvate -> Acetyl-CoA + Formate in the cytosol. pyruvate formate lyase (EC 2.3.1.54), encoded by (g.2925.peg.375 or g.2925.peg.1063) or g.2925.peg.286.
- Dihydroxyacetone phosphate -> methylglyoxal + phosphate in the cytosol. Methylglyoxal Synthase (EC 4.2.3.3), encoded by g.2925.peg.126.
- Reduced glutathione + methylglyoxal -> (R)-S-lactoylglutathionate(1-) in the cytosol. Lactoylglutathione Lyase (EC 4.4.1.5), encoded by g.2925.peg.1166 or g.2925.peg.259.
- H2O + (R)-S-lactoylglutathionate(1-) -> Reduced glutathione + H+ + (R)-lactate in the cytosol. Hydroxyacylglutathione Hydrolase (EC 3.1.2.6), encoded by g.2925.peg.2736.
- CO2 + H2O + Phosphoenolpyruvate -> H+ + Oxaloacetate + phosphate in the cytosol. phosphoenolpyruvate carboxylase (EC 4.1.1.31), encoded by g.2925.peg.2935.

Genes: g.2925.peg.1832, g.2925.peg.2125, g.2925.peg.2870, g.2925.peg.2361, g.2925.peg.916, g.2925.peg.433, 675812.3.peg.3220, 675812.3.peg.3221, g.2925.peg.3479, g.2925.peg.505, g.2925.peg.2736, g.2925.peg.170, g.2925.peg.1166, g.2925.peg.259, g.2925.peg.2226, g.2925.peg.126, g.2925.peg.375, g.2925.peg.1063, g.2925.peg.286, g.2925.peg.2935, g.2925.peg.131